AGORA2 Enterococcus faecalis ATCC 29200: Sulfur metabolism
Organism: Enterococcus faecalis ATCC 29200
6 reactions and 16 genes.

1. S-Alkyl-L-cysteine S-oxide alkyl-sulfenate-lyase (ACOASL)
   S-Alkyl-L-cysteine S-oxide ⇌ 2-aminoacrylic acid + Alkyl sulfenate  (cytosol)
   Genes: UMK_RS16460 or UMK_RS18100 or WP_010777361.1

2. thiol-containing-reductant:hydroperoxide oxidoreductase (H2O2OR)
   2 Aryl thiol + Hydroperoxide ⇌ H2O + alcohol + Oxidized thiol-containing reductant (R-S-S-R)  (cytosol)
   Genes: WP_002386234.1 or WP_002356396.1

3. 2-mercaptoethanesulfonate,acetoacetate:NADP+ oxidoreductase (MESAAOR)
   Acetoacetate + Coenzyme M + NADP+ ⇌ CO2 + NADPH + 2-(2-Oxopropylthio)ethanesulfonate  (cytosol)
   Genes: WP_002357780.1

4. S-Methyl-3-phospho-1-thio-D-glycerate phosphohydrolase (MPTGPH)
   H2O + S-Methyl-3-phospho-1-thio-D-glycerate ⇌ H+ + S-Methyl-1-thio-D-glycerate + phosphate  (cytosol)
   Genes: WP_002364868.1 or UMK_RS16560

5. Thioredoxin reductase (EC 1.8.1.9) (TRDRr)
   H+ + NADPH + Oxidized thioredoxin ⇌ NADP+ + Reduced thioredoxin  (cytosol)
   Genes: UMK_RS16475 or WP_010717704.1 or UMK_RS10630

6. Thiosulfate thiol sulfurtransferase (TSULST)
   2 Reduced glutathione + thiosulfate(2-) ⇌ Oxidized glutathione + Hydrogen sulfide + Sulfite  (cytosol)
   Genes: WP_002356958.1 or WP_002385768.1 or UMK_RS13500 or WP_002356959.1 or UMK_RS14865